Glycerolipid metabolism in Saccharomyces cerevisiae S288C (part 2 of 2)
Subsystem of The Consensus Genome-Scale Metabolic Model of Yeast (hongzhonglu/digital_cell_course), a genome-scale metabolic model of Saccharomyces cerevisiae S288C. It holds 166 reactions and 26 genes.

reaction | equation | compartment | EC | gene rule | PMID
r_2358: PA phosphatase (1-18:1, 2-16:1), vacuolar membrane | H2O + phosphatidate (1-18:1, 2-16:1) → phosphate + diglyceride (1-18:1, 2-16:1) + 2 H+ | vacuolar membrane | 3.1.3.4, 3.1.3.81 | DPP1 [YDR284C] | 22345606
r_2359: PA phosphatase (1-18:1, 2-18:1), vacuolar membrane | H2O + phosphatidate (1-18:1, 2-18:1) → phosphate + diglyceride (1-18:1, 2-18:1) + 2 H+ | vacuolar membrane | 3.1.3.4, 3.1.3.81 | DPP1 [YDR284C] | 22345606
r_2400: diacylglycerol acyltransferase (1-16:0, 2-16:1, 3-16:0), lipid particle | palmitoyl-CoA + diglyceride (1-16:0, 2-16:1) → CoA + triglyceride (1-16:0, 2-16:1, 3-16:0) | lipid particle | 2.3.1.20, 2.3.1.22 | DGA1 [YOR245C] | 22345606
r_3264: TAG lipase (1-16:0, 2-16:1, 3-16:0), lipid particle | triglyceride (1-16:0, 2-16:1, 3-16:0) + H2O → H+ + palmitate + diglyceride (1-16:0, 2-16:1) | lipid particle | 3.1.1.-, 3.1.1.3 | LDH1 [YBR204C] or TGL4 [YKR089C] or TGL3 [YMR313C] or TGL5 [YOR081C] or ATG15 [YCR068W] | 22345606
r_2408: diacylglycerol acyltransferase (1-16:0, 2-16:1, 3-16:1), lipid particle | palmitoleoyl-CoA(4-) + diglyceride (1-16:0, 2-16:1) → CoA + triglyceride (1-16:0, 2-16:1, 3-16:1) | lipid particle | 2.3.1.20, 2.3.1.22 | DGA1 [YOR245C] | 22345606
r_3265: TAG lipase (1-16:0, 2-16:1, 3-16:1), lipid particle | triglyceride (1-16:0, 2-16:1, 3-16:1) + H2O → H+ + palmitoleate + diglyceride (1-16:0, 2-16:1) | lipid particle | 3.1.1.-, 3.1.1.3 | LDH1 [YBR204C] or TGL4 [YKR089C] or TGL3 [YMR313C] or TGL5 [YOR081C] | 22345606
r_2416: diacylglycerol acyltransferase (1-16:0, 2-16:1, 3-18:0), lipid particle | stearoyl-CoA + diglyceride (1-16:0, 2-16:1) → CoA + triglyceride (1-16:0, 2-16:1, 3-18:0) | lipid particle | 2.3.1.20, 2.3.1.22 | DGA1 [YOR245C] | 22345606
r_3266: TAG lipase (1-16:0, 2-16:1, 3-18:0), lipid particle | triglyceride (1-16:0, 2-16:1, 3-18:0) + H2O → H+ + stearate + diglyceride (1-16:0, 2-16:1) | lipid particle | 3.1.1.-, 3.1.1.3 | LDH1 [YBR204C] or TGL4 [YKR089C] or TGL3 [YMR313C] or TGL5 [YOR081C] | 22345606
r_2424: diacylglycerol acyltransferase (1-16:0, 2-16:1, 3-18:1), lipid particle | oleoyl-CoA + diglyceride (1-16:0, 2-16:1) → CoA + triglyceride (1-16:0, 2-16:1, 3-18:1) | lipid particle | 2.3.1.20, 2.3.1.22 | DGA1 [YOR245C] | 22345606
r_3267: TAG lipase (1-16:0, 2-16:1, 3-18:1), lipid particle | triglyceride (1-16:0, 2-16:1, 3-18:1) + H2O → H+ + oleate + diglyceride (1-16:0, 2-16:1) | lipid particle | 3.1.1.-, 3.1.1.3 | LDH1 [YBR204C] or TGL4 [YKR089C] or TGL3 [YMR313C] or TGL5 [YOR081C] | 22345606
r_2401: diacylglycerol acyltransferase (1-16:0, 2-18:1, 3-16:0), lipid particle | palmitoyl-CoA + diglyceride (1-16:0, 2-18:1) → CoA + triglyceride (1-16:0, 2-18:1, 3-16:0) | lipid particle | 2.3.1.20, 2.3.1.22 | DGA1 [YOR245C] | 22345606
r_3280: TAG lipase (1-16:0, 2-18:1, 3-16:0), lipid particle | triglyceride (1-16:0, 2-18:1, 3-16:0) + H2O → H+ + palmitate + diglyceride (1-16:0, 2-18:1) | lipid particle | 3.1.1.-, 3.1.1.3 | LDH1 [YBR204C] or TGL4 [YKR089C] or TGL3 [YMR313C] or TGL5 [YOR081C] | 22345606
r_2409: diacylglycerol acyltransferase (1-16:0, 2-18:1, 3-16:1), lipid particle | palmitoleoyl-CoA(4-) + diglyceride (1-16:0, 2-18:1) → CoA + triglyceride (1-16:0, 2-18:1, 3-16:1) | lipid particle | 2.3.1.20, 2.3.1.22 | DGA1 [YOR245C] | 22345606
r_3281: TAG lipase (1-16:0, 2-18:1, 3-16:1), lipid particle | triglyceride (1-16:0, 2-18:1, 3-16:1) + H2O → H+ + palmitoleate + diglyceride (1-16:0, 2-18:1) | lipid particle | 3.1.1.-, 3.1.1.3 | LDH1 [YBR204C] or TGL4 [YKR089C] or TGL3 [YMR313C] or TGL5 [YOR081C] | 22345606
r_2417: diacylglycerol acyltransferase (1-16:0, 2-18:1, 3-18:0), lipid particle | stearoyl-CoA + diglyceride (1-16:0, 2-18:1) → CoA + triglyceride (1-16:0, 2-18:1, 3-18:0) | lipid particle | 2.3.1.20, 2.3.1.22 | DGA1 [YOR245C] | 22345606
r_3282: TAG lipase (1-16:0, 2-18:1, 3-18:0), lipid particle | triglyceride (1-16:0, 2-18:1, 3-18:0) + H2O → H+ + stearate + diglyceride (1-16:0, 2-18:1) | lipid particle | 3.1.1.-, 3.1.1.3 | LDH1 [YBR204C] or TGL4 [YKR089C] or TGL3 [YMR313C] or TGL5 [YOR081C] | 22345606
r_2425: diacylglycerol acyltransferase (1-16:0, 2-18:1, 3-18:1), lipid particle | oleoyl-CoA + diglyceride (1-16:0, 2-18:1) → CoA + triglyceride (1-16:0, 2-18:1, 3-18:1) | lipid particle | 2.3.1.20, 2.3.1.22 | DGA1 [YOR245C] | 22345606
r_3283: TAG lipase (1-16:0, 2-18:1, 3-18:1), lipid particle | triglyceride (1-16:0, 2-18:1, 3-18:1) + H2O → H+ + oleate + diglyceride (1-16:0, 2-18:1) | lipid particle | 3.1.1.-, 3.1.1.3 | LDH1 [YBR204C] or TGL4 [YKR089C] or TGL3 [YMR313C] or TGL5 [YOR081C] | 22345606
r_2402: diacylglycerol acyltransferase (1-16:1, 2-16:1, 3-16:0), lipid particle | palmitoyl-CoA + diglyceride (1-16:1, 2-16:1) → CoA + triglyceride (1-16:1, 2-16:1, 3-16:0) | lipid particle | 2.3.1.20, 2.3.1.22 | DGA1 [YOR245C] | 22345606
r_3268: TAG lipase (1-16:1, 2-16:1, 3-16:0), lipid particle | triglyceride (1-16:1, 2-16:1, 3-16:0) + H2O → H+ + palmitate + diglyceride (1-16:1, 2-16:1) | lipid particle | 3.1.1.-, 3.1.1.3 | LDH1 [YBR204C] or TGL4 [YKR089C] or TGL3 [YMR313C] or TGL5 [YOR081C] | 22345606
r_2410: diacylglycerol acyltransferase (1-16:1, 2-16:1, 3-16:1), lipid particle | palmitoleoyl-CoA(4-) + diglyceride (1-16:1, 2-16:1) → CoA + triglyceride (1-16:1, 2-16:1, 3-16:1) | lipid particle | 2.3.1.20, 2.3.1.22 | DGA1 [YOR245C] | 22345606
r_3269: TAG lipase (1-16:1, 2-16:1, 3-16:1), lipid particle | triglyceride (1-16:1, 2-16:1, 3-16:1) + H2O → H+ + palmitoleate + diglyceride (1-16:1, 2-16:1) | lipid particle | 3.1.1.-, 3.1.1.3 | LDH1 [YBR204C] or TGL4 [YKR089C] or TGL3 [YMR313C] or TGL5 [YOR081C] | 22345606
r_2418: diacylglycerol acyltransferase (1-16:1, 2-16:1, 3-18:0), lipid particle | stearoyl-CoA + diglyceride (1-16:1, 2-16:1) → CoA + triglyceride (1-16:1, 2-16:1, 3-18:0) | lipid particle | 2.3.1.20, 2.3.1.22 | DGA1 [YOR245C] | 22345606
r_3270: TAG lipase (1-16:1, 2-16:1, 3-18:0), lipid particle | triglyceride (1-16:1, 2-16:1, 3-18:0) + H2O → H+ + stearate + diglyceride (1-16:1, 2-16:1) | lipid particle | 3.1.1.-, 3.1.1.3 | LDH1 [YBR204C] or TGL4 [YKR089C] or TGL3 [YMR313C] or TGL5 [YOR081C] | 22345606
r_2426: diacylglycerol acyltransferase (1-16:1, 2-16:1, 3-18:1), lipid particle | oleoyl-CoA + diglyceride (1-16:1, 2-16:1) → CoA + triglyceride (1-16:1, 2-16:1, 3-18:1) | lipid particle | 2.3.1.20, 2.3.1.22 | DGA1 [YOR245C] | 22345606
r_3271: TAG lipase (1-16:1, 2-16:1, 3-18:1), lipid particle | triglyceride (1-16:1, 2-16:1, 3-18:1) + H2O → H+ + oleate + diglyceride (1-16:1, 2-16:1) | lipid particle | 3.1.1.-, 3.1.1.3 | LDH1 [YBR204C] or TGL4 [YKR089C] or TGL3 [YMR313C] or TGL5 [YOR081C] | 22345606
r_2403: diacylglycerol acyltransferase (1-16:1, 2-18:1, 3-16:0), lipid particle | palmitoyl-CoA + diglyceride (1-16:1, 2-18:1) → CoA + triglyceride (1-16:1, 2-18:1, 3-16:0) | lipid particle | 2.3.1.20, 2.3.1.22 | DGA1 [YOR245C] | 22345606
r_3284: TAG lipase (1-16:1, 2-18:1, 3-16:0), lipid particle | triglyceride (1-16:1, 2-18:1, 3-16:0) + H2O → H+ + palmitate + diglyceride (1-16:1, 2-18:1) | lipid particle | 3.1.1.-, 3.1.1.3 | LDH1 [YBR204C] or TGL4 [YKR089C] or TGL3 [YMR313C] or TGL5 [YOR081C] | 22345606
r_2411: diacylglycerol acyltransferase (1-16:1, 2-18:1, 3-16:1), lipid particle | palmitoleoyl-CoA(4-) + diglyceride (1-16:1, 2-18:1) → CoA + triglyceride (1-16:1, 2-18:1, 3-16:1) | lipid particle | 2.3.1.20, 2.3.1.22 | DGA1 [YOR245C] | 22345606
r_3285: TAG lipase (1-16:1, 2-18:1, 3-16:1), lipid particle | triglyceride (1-16:1, 2-18:1, 3-16:1) + H2O → H+ + palmitoleate + diglyceride (1-16:1, 2-18:1) | lipid particle | 3.1.1.-, 3.1.1.3 | LDH1 [YBR204C] or TGL4 [YKR089C] or TGL3 [YMR313C] or TGL5 [YOR081C] | 22345606
r_2419: diacylglycerol acyltransferase (1-16:1, 2-18:1, 3-18:0), lipid particle | stearoyl-CoA + diglyceride (1-16:1, 2-18:1) → CoA + triglyceride (1-16:1, 2-18:1, 3-18:0) | lipid particle | 2.3.1.20, 2.3.1.22 | DGA1 [YOR245C] | 22345606
r_3286: TAG lipase (1-16:1, 2-18:1, 3-18:0), lipid particle | triglyceride (1-16:1, 2-18:1, 3-18:0) + H2O → H+ + stearate + diglyceride (1-16:1, 2-18:1) | lipid particle | 3.1.1.-, 3.1.1.3 | LDH1 [YBR204C] or TGL4 [YKR089C] or TGL3 [YMR313C] or TGL5 [YOR081C] | 22345606
r_2427: diacylglycerol acyltransferase (1-16:1, 2-18:1, 3-18:1), lipid particle | oleoyl-CoA + diglyceride (1-16:1, 2-18:1) → CoA + triglyceride (1-16:1, 2-18:1, 3-18:1) | lipid particle | 2.3.1.20, 2.3.1.22 | DGA1 [YOR245C] | 22345606
r_3287: TAG lipase (1-16:1, 2-18:1, 3-18:1), lipid particle | triglyceride (1-16:1, 2-18:1, 3-18:1) + H2O → H+ + oleate + diglyceride (1-16:1, 2-18:1) | lipid particle | 3.1.1.-, 3.1.1.3 | LDH1 [YBR204C] or TGL4 [YKR089C] or TGL3 [YMR313C] or TGL5 [YOR081C] | 22345606
r_2404: diacylglycerol acyltransferase (1-18:0, 2-16:1, 3-16:0), lipid particle | palmitoyl-CoA + diglyceride (1-18:0, 2-16:1) → CoA + triglyceride (1-18:0, 2-16:1, 3-16:0) | lipid particle | 2.3.1.20, 2.3.1.22 | DGA1 [YOR245C] | 22345606
r_3272: TAG lipase (1-18:0, 2-16:1, 3-16:0), lipid particle | triglyceride (1-18:0, 2-16:1, 3-16:0) + H2O → H+ + palmitate + diglyceride (1-18:0, 2-16:1) | lipid particle | 3.1.1.-, 3.1.1.3 | LDH1 [YBR204C] or TGL4 [YKR089C] or TGL3 [YMR313C] or TGL5 [YOR081C] | 22345606
r_2412: diacylglycerol acyltransferase (1-18:0, 2-16:1, 3-16:1), lipid particle | palmitoleoyl-CoA(4-) + diglyceride (1-18:0, 2-16:1) → CoA + triglyceride (1-18:0, 2-16:1, 3-16:1) | lipid particle | 2.3.1.20, 2.3.1.22 | DGA1 [YOR245C] | 22345606
r_3273: TAG lipase (1-18:0, 2-16:1, 3-16:1), lipid particle | triglyceride (1-18:0, 2-16:1, 3-16:1) + H2O → H+ + palmitoleate + diglyceride (1-18:0, 2-16:1) | lipid particle | 3.1.1.-, 3.1.1.3 | LDH1 [YBR204C] or TGL4 [YKR089C] or TGL3 [YMR313C] or TGL5 [YOR081C] | 22345606
r_2420: diacylglycerol acyltransferase (1-18:0, 2-16:1, 3-18:0), lipid particle | stearoyl-CoA + diglyceride (1-18:0, 2-16:1) → CoA + triglyceride (1-18:0, 2-16:1, 3-18:0) | lipid particle | 2.3.1.20, 2.3.1.22 | DGA1 [YOR245C] | 22345606
r_3274: TAG lipase (1-18:0, 2-16:1, 3-18:0), lipid particle | triglyceride (1-18:0, 2-16:1, 3-18:0) + H2O → H+ + stearate + diglyceride (1-18:0, 2-16:1) | lipid particle | 3.1.1.-, 3.1.1.3 | LDH1 [YBR204C] or TGL4 [YKR089C] or TGL3 [YMR313C] or TGL5 [YOR081C] | 22345606
r_2428: diacylglycerol acyltransferase (1-18:0, 2-16:1, 3-18:1), lipid particle | oleoyl-CoA + diglyceride (1-18:0, 2-16:1) → CoA + triglyceride (1-18:0, 2-16:1, 3-18:1) | lipid particle | 2.3.1.20, 2.3.1.22 | DGA1 [YOR245C] | 22345606
r_3275: TAG lipase (1-18:0, 2-16:1, 3-18:1), lipid particle | triglyceride (1-18:0, 2-16:1, 3-18:1) + H2O → H+ + oleate + diglyceride (1-18:0, 2-16:1) | lipid particle | 3.1.1.-, 3.1.1.3 | LDH1 [YBR204C] or TGL4 [YKR089C] or TGL3 [YMR313C] or TGL5 [YOR081C] | 22345606
r_2405: diacylglycerol acyltransferase (1-18:0, 2-18:1, 3-16:0), lipid particle | palmitoyl-CoA + diglyceride (1-18:0, 2-18:1) → CoA + triglyceride (1-18:0, 2-18:1, 3-16:0) | lipid particle | 2.3.1.20, 2.3.1.22 | DGA1 [YOR245C] | 22345606
r_3288: TAG lipase (1-18:0, 2-18:1, 3-16:0), lipid particle | triglyceride (1-18:0, 2-18:1, 3-16:0) + H2O → H+ + palmitate + diglyceride (1-18:0, 2-18:1) | lipid particle | 3.1.1.-, 3.1.1.3 | LDH1 [YBR204C] or TGL4 [YKR089C] or TGL3 [YMR313C] or TGL5 [YOR081C] | 22345606
r_2413: diacylglycerol acyltransferase (1-18:0, 2-18:1, 3-16:1), lipid particle | palmitoleoyl-CoA(4-) + diglyceride (1-18:0, 2-18:1) → CoA + triglyceride (1-18:0, 2-18:1, 3-16:1) | lipid particle | 2.3.1.20, 2.3.1.22 | DGA1 [YOR245C] | 22345606
r_3289: TAG lipase (1-18:0, 2-18:1, 3-16:1), lipid particle | triglyceride (1-18:0, 2-18:1, 3-16:1) + H2O → H+ + palmitoleate + diglyceride (1-18:0, 2-18:1) | lipid particle | 3.1.1.-, 3.1.1.3 | LDH1 [YBR204C] or TGL4 [YKR089C] or TGL3 [YMR313C] or TGL5 [YOR081C] | 22345606
r_2421: diacylglycerol acyltransferase (1-18:0, 2-18:1, 3-18:0), lipid particle | stearoyl-CoA + diglyceride (1-18:0, 2-18:1) → CoA + triglyceride (1-18:0, 2-18:1, 3-18:0) | lipid particle | 2.3.1.20, 2.3.1.22 | DGA1 [YOR245C] | 22345606
r_3290: TAG lipase (1-18:0, 2-18:1, 3-18:0), lipid particle | triglyceride (1-18:0, 2-18:1, 3-18:0) + H2O → H+ + stearate + diglyceride (1-18:0, 2-18:1) | lipid particle | 3.1.1.-, 3.1.1.3 | LDH1 [YBR204C] or TGL4 [YKR089C] or TGL3 [YMR313C] or TGL5 [YOR081C] | 22345606
r_2429: diacylglycerol acyltransferase (1-18:0, 2-18:1, 3-18:1), lipid particle | oleoyl-CoA + diglyceride (1-18:0, 2-18:1) → CoA + triglyceride (1-18:0, 2-18:1, 3-18:1) | lipid particle | 2.3.1.20, 2.3.1.22 | DGA1 [YOR245C] | 22345606
r_3291: TAG lipase (1-18:0, 2-18:1, 3-18:1), lipid particle | triglyceride (1-18:0, 2-18:1, 3-18:1) + H2O → H+ + oleate + diglyceride (1-18:0, 2-18:1) | lipid particle | 3.1.1.-, 3.1.1.3 | LDH1 [YBR204C] or TGL4 [YKR089C] or TGL3 [YMR313C] or TGL5 [YOR081C] | 22345606
r_2406: diacylglycerol acyltransferase (1-18:1, 2-16:1, 3-16:0), lipid particle | palmitoyl-CoA + diglyceride (1-18:1, 2-16:1) → CoA + triglyceride (1-18:1, 2-16:1, 3-16:0) | lipid particle | 2.3.1.20, 2.3.1.22 | DGA1 [YOR245C] | 22345606
r_3276: TAG lipase (1-18:1, 2-16:1, 3-16:0), lipid particle | triglyceride (1-18:1, 2-16:1, 3-16:0) + H2O → H+ + palmitate + diglyceride (1-18:1, 2-16:1) | lipid particle | 3.1.1.-, 3.1.1.3 | LDH1 [YBR204C] or TGL4 [YKR089C] or TGL3 [YMR313C] or TGL5 [YOR081C] | 22345606
r_2414: diacylglycerol acyltransferase (1-18:1, 2-16:1, 3-16:1), lipid particle | palmitoleoyl-CoA(4-) + diglyceride (1-18:1, 2-16:1) → CoA + triglyceride (1-18:1, 2-16:1, 3-16:1) | lipid particle | 2.3.1.20, 2.3.1.22 | DGA1 [YOR245C] | 22345606
r_3277: TAG lipase (1-18:1, 2-16:1, 3-16:1), lipid particle | triglyceride (1-18:1, 2-16:1, 3-16:1) + H2O → H+ + palmitoleate + diglyceride (1-18:1, 2-16:1) | lipid particle | 3.1.1.-, 3.1.1.3 | LDH1 [YBR204C] or TGL4 [YKR089C] or TGL3 [YMR313C] or TGL5 [YOR081C] | 22345606
r_2422: diacylglycerol acyltransferase (1-18:1, 2-16:1, 3-18:0), lipid particle | stearoyl-CoA + diglyceride (1-18:1, 2-16:1) → CoA + triglyceride (1-18:1, 2-16:1, 3-18:0) | lipid particle | 2.3.1.20, 2.3.1.22 | DGA1 [YOR245C] | 22345606
r_3278: TAG lipase (1-18:1, 2-16:1, 3-18:0), lipid particle | triglyceride (1-18:1, 2-16:1, 3-18:0) + H2O → H+ + stearate + diglyceride (1-18:1, 2-16:1) | lipid particle | 3.1.1.-, 3.1.1.3 | LDH1 [YBR204C] or TGL4 [YKR089C] or TGL3 [YMR313C] or TGL5 [YOR081C] | 22345606
r_2430: diacylglycerol acyltransferase (1-18:1, 2-16:1, 3-18:1), lipid particle | oleoyl-CoA + diglyceride (1-18:1, 2-16:1) → CoA + triglyceride (1-18:1, 2-16:1, 3-18:1) | lipid particle | 2.3.1.20, 2.3.1.22 | DGA1 [YOR245C] | 22345606
r_3279: TAG lipase (1-18:1, 2-16:1, 3-18:1), lipid particle | triglyceride (1-18:1, 2-16:1, 3-18:1) + H2O → H+ + oleate + diglyceride (1-18:1, 2-16:1) | lipid particle | 3.1.1.-, 3.1.1.3 | LDH1 [YBR204C] or TGL4 [YKR089C] or TGL3 [YMR313C] or TGL5 [YOR081C] | 22345606
r_2407: diacylglycerol acyltransferase (1-18:1, 2-18:1, 3-16:0), lipid particle | palmitoyl-CoA + diglyceride (1-18:1, 2-18:1) → CoA + triglyceride (1-18:1, 2-18:1, 3-16:0) | lipid particle | 2.3.1.20, 2.3.1.22 | DGA1 [YOR245C] | 22345606
r_3292: TAG lipase (1-18:1, 2-18:1, 3-16:0), lipid particle | triglyceride (1-18:1, 2-18:1, 3-16:0) + H2O → H+ + palmitate + diglyceride (1-18:1, 2-18:1) | lipid particle | 3.1.1.-, 3.1.1.3 | LDH1 [YBR204C] or TGL4 [YKR089C] or TGL3 [YMR313C] or TGL5 [YOR081C] | 22345606
r_2415: diacylglycerol acyltransferase (1-18:1, 2-18:1, 3-16:1), lipid particle | palmitoleoyl-CoA(4-) + diglyceride (1-18:1, 2-18:1) → CoA + triglyceride (1-18:1, 2-18:1, 3-16:1) | lipid particle | 2.3.1.20, 2.3.1.22 | DGA1 [YOR245C] | 22345606
r_3293: TAG lipase (1-18:1, 2-18:1, 3-16:1), lipid particle | triglyceride (1-18:1, 2-18:1, 3-16:1) + H2O → H+ + palmitoleate + diglyceride (1-18:1, 2-18:1) | lipid particle | 3.1.1.-, 3.1.1.3 | LDH1 [YBR204C] or TGL4 [YKR089C] or TGL3 [YMR313C] or TGL5 [YOR081C] | 22345606
r_2423: diacylglycerol acyltransferase (1-18:1, 2-18:1, 3-18:0), lipid particle | stearoyl-CoA + diglyceride (1-18:1, 2-18:1) → CoA + triglyceride (1-18:1, 2-18:1, 3-18:0) | lipid particle | 2.3.1.20, 2.3.1.22 | DGA1 [YOR245C] | 22345606
r_3294: TAG lipase (1-18:1, 2-18:1, 3-18:0), lipid particle | triglyceride (1-18:1, 2-18:1, 3-18:0) + H2O → H+ + stearate + diglyceride (1-18:1, 2-18:1) | lipid particle | 3.1.1.-, 3.1.1.3 | LDH1 [YBR204C] or TGL4 [YKR089C] or TGL3 [YMR313C] or TGL5 [YOR081C] | 22345606
r_2431: diacylglycerol acyltransferase (1-18:1, 2-18:1, 3-18:1), lipid particle | oleoyl-CoA + diglyceride (1-18:1, 2-18:1) → CoA + triglyceride (1-18:1, 2-18:1, 3-18:1) | lipid particle | 2.3.1.20, 2.3.1.22 | DGA1 [YOR245C] | 22345606
r_3295: TAG lipase (1-18:1, 2-18:1, 3-18:1), lipid particle | triglyceride (1-18:1, 2-18:1, 3-18:1) + H2O → H+ + oleate + diglyceride (1-18:1, 2-18:1) | lipid particle | 3.1.1.-, 3.1.1.3 | LDH1 [YBR204C] or TGL4 [YKR089C] or TGL3 [YMR313C] or TGL5 [YOR081C] | 22345606
r_3224: DGPP phosphatase (1-16:0, 2-16:1), vacuolar membrane | H2O + 1,2-diacylglycerol 3-diphosphate (1-16:0, 2-16:1) → phosphatidate (1-16:0, 2-16:1) + phosphate + 2 H+ | vacuolar membrane | 3.1.3.4, 3.1.3.81 | DPP1 [YDR284C] | 22345606
r_3340: PA kinase (1-16:0, 2-16:1), vacuolar membrane | phosphatidate (1-16:0, 2-16:1) + H+ + ATP ⇌ ADP + 1,2-diacylglycerol 3-diphosphate (1-16:0, 2-16:1) | vacuolar membrane | - | - | -
r_3225: DGPP phosphatase (1-16:1, 2-16:1), vacuolar membrane | H2O + 1,2-diacylglycerol 3-diphosphate (1-16:1, 2-16:1) → phosphate + phosphatidate (1-16:1, 2-16:1) + 2 H+ | vacuolar membrane | 3.1.3.4, 3.1.3.81 | DPP1 [YDR284C] | 22345606
r_3341: PA kinase (1-16:1, 2-16:1), vacuolar membrane | phosphatidate (1-16:1, 2-16:1) + H+ + ATP ⇌ ADP + 1,2-diacylglycerol 3-diphosphate (1-16:1, 2-16:1) | vacuolar membrane | - | - | -
r_3226: DGPP phosphatase (1-18:0, 2-16:1), vacuolar membrane | H2O + 1,2-diacylglycerol 3-diphosphate (1-18:0, 2-16:1) → phosphate + phosphatidate (1-18:0, 2-16:1) + 2 H+ | vacuolar membrane | 3.1.3.4, 3.1.3.81 | DPP1 [YDR284C] | 22345606
r_3342: PA kinase (1-18:0, 2-16:1), vacuolar membrane | phosphatidate (1-18:0, 2-16:1) + H+ + ATP ⇌ ADP + 1,2-diacylglycerol 3-diphosphate (1-18:0, 2-16:1) | vacuolar membrane | - | - | -
r_3227: DGPP phosphatase (1-18:1, 2-16:1), vacuolar membrane | H2O + 1,2-diacylglycerol 3-diphosphate (1-18:1, 2-16:1) → phosphate + phosphatidate (1-18:1, 2-16:1) + 2 H+ | vacuolar membrane | 3.1.3.4, 3.1.3.81 | DPP1 [YDR284C] | 22345606
r_3343: PA kinase (1-18:1, 2-16:1), vacuolar membrane | phosphatidate (1-18:1, 2-16:1) + H+ + ATP ⇌ ADP + 1,2-diacylglycerol 3-diphosphate (1-18:1, 2-16:1) | vacuolar membrane | - | - | -
r_3228: DGPP phosphatase (1-16:0, 2-18:1), vacuolar membrane | H2O + 1,2-diacylglycerol 3-diphosphate (1-16:0, 2-18:1) → phosphate + phosphatidate (1-16:0, 2-18:1) + 2 H+ | vacuolar membrane | 3.1.3.4, 3.1.3.81 | DPP1 [YDR284C] | 22345606
r_3344: PA kinase (1-16:0, 2-18:1), vacuolar membrane | phosphatidate (1-16:0, 2-18:1) + H+ + ATP ⇌ ADP + 1,2-diacylglycerol 3-diphosphate (1-16:0, 2-18:1) | vacuolar membrane | - | - | -
r_3229: DGPP phosphatase (1-16:1, 2-18:1), vacuolar membrane | H2O + 1,2-diacylglycerol 3-diphosphate (1-16:1, 2-18:1) → phosphate + phosphatidate (1-16:1, 2-18:1) + 2 H+ | vacuolar membrane | 3.1.3.4, 3.1.3.81 | DPP1 [YDR284C] | 22345606
r_3345: PA kinase (1-16:1, 2-18:1), vacuolar membrane | phosphatidate (1-16:1, 2-18:1) + H+ + ATP ⇌ ADP + 1,2-diacylglycerol 3-diphosphate (1-16:1, 2-18:1) | vacuolar membrane | - | - | -
r_3230: DGPP phosphatase (1-18:0, 2-18:1), vacuolar membrane | H2O + 1,2-diacylglycerol 3-diphosphate (1-18:0, 2-18:1) → phosphate + phosphatidate (1-18:0, 2-18:1) + 2 H+ | vacuolar membrane | 3.1.3.4, 3.1.3.81 | DPP1 [YDR284C] | 22345606
r_3346: PA kinase (1-18:0, 2-18:1), vacuolar membrane | phosphatidate (1-18:0, 2-18:1) + H+ + ATP ⇌ ADP + 1,2-diacylglycerol 3-diphosphate (1-18:0, 2-18:1) | vacuolar membrane | - | - | -
r_3231: DGPP phosphatase (1-18:1, 2-18:1), vacuolar membrane | H2O + 1,2-diacylglycerol 3-diphosphate (1-18:1, 2-18:1) → phosphate + phosphatidate (1-18:1, 2-18:1) + 2 H+ | vacuolar membrane | 3.1.3.4, 3.1.3.81 | DPP1 [YDR284C] | 22345606
r_3347: PA kinase (1-18:1, 2-18:1), vacuolar membrane | phosphatidate (1-18:1, 2-18:1) + H+ + ATP ⇌ ADP + 1,2-diacylglycerol 3-diphosphate (1-18:1, 2-18:1) | vacuolar membrane | - | - | -